glycogen degradation I in an organism or community that the file does not name
Subsystem of filtered-Reactions.tbl (DriesClose/Validation-PaRMMoSaHN), a genome-scale metabolic model of an organism or community that the file does not name. It holds 11 reactions and 4 genes.

1. ATP:D-glucose 6-phosphotransferase (rxn00216_c0), EC 2.7.1.1, 2.7.1.2
   ATP + D-Glucose → H+ + ADP + D-glucose-6-phosphate  (cytosol)
   Genes: BCPNCO_13295

2. alpha-D-Glucose 1-phosphate 1,6-phosphomutase (rxn00704_c0), EC 5.4.2.2, 2.7.5.1
   Glucose-1-phosphate ⇌ D-glucose-6-phosphate  (cytosol)
   Genes: BCPNCO_02660

3. D-Ribose 1,5-phosphomutase (rxn00778_c0), EC 5.4.2.7, 2.7.5.6
   Ribose 1-phosphate ⇌ ribose-5-phosphate  (cytosol)
   Genes: BCPNCO_02660 or BCPNCO_10615

4. ATP:beta-D-glucose 6-phosphotransferase (rxn01169_c0), EC 2.7.1.1, 2.7.1.2
   ATP + beta-D-Glucose → H+ + ADP + beta-D-Glucose 6-phosphate  (cytosol)
   Genes: BCPNCO_13295

5. alpha-D-glucose 1,6-phosphomutase (rxn12204_c0), EC 5.4.2.2, 2.7.5.1
   Glucose-1-phosphate ⇌ beta-D-Glucose 6-phosphate  (cytosol)
   Genes: BCPNCO_02660

6. alpha-D-Hexose 1-phosphate 1,6-phosphomutase (rxn02379_c0), EC 5.4.2.2, 2.7.5.1
   alpha-D-Hexose 1-phosphate ⇌ alpha-D-Hexose 6-phosphate  (cytosol)
   Genes: BCPNCO_02660

7. 1,4-alpha-D-Glucan:orthophosphate alpha-D-glucosyltransferase (rxn06096_c0), EC 2.4.1.1
   Phosphate + Starch → Glucose-1-phosphate + Amylose  (cytosol)
   Genes: BCPNCO_08605

8. glycogen phosphorylase (rxn10363_c0), EC 2.4.1.1
   Phosphate + branching glycogen ⇌ Glucose-1-phosphate + glycogen(n-1)branch  (cytosol)
   Genes: BCPNCO_08605

9. D-Ribose 1,5-phosphomutase (rxn15115_c0), EC 5.4.2.7, 2.7.5.6
   Ribose 1-phosphate ⇌ alpha-D-Ribose 5-phosphate  (cytosol)
   Genes: BCPNCO_02660 or BCPNCO_10615

10. ATP:alpha-D-glucose 6-phosphotransferase (rxn15249_c0), EC 2.7.1.1, 2.7.1.2
   ATP + ALPHA-D-GLUCOSE → H+ + ADP + 6-O-phosphonato-alpha-D-glucopyranose  (cytosol)
   Genes: BCPNCO_13295

11. R06185 (rxn15594_c0), EC 2.4.1.1
   Phosphate + Dextrin → Glucose-1-phosphate + Amylose  (cytosol)
   Genes: BCPNCO_08605

Genes: BCPNCO_13295, BCPNCO_02660, BCPNCO_10615, BCPNCO_08605